One subsystem of Genome-scale metabolic model for hepatocytes, iHepatocytes2322 (SysBioChalmers/EnzymeConstrained_humanModels), a genome-scale metabolic model of an organism or community that the file does not name: 170 reactions and 158 genes.

- leukotriene C4 → 5-L-gamma-glutamyl + LTD4 in the compartment s. Gamma-Glutamyltransferase (EC 2.3.2.2), encoded by GGT5 or GGT1 or GGT7 or GGT6 or ENSG00000197421.
- H2O + LTD4 → glycine + leukotriene E4 in the compartment s. Membrane Dipeptidase (EC 3.4.13.19), encoded by DPEP2.
- CoA + N-acetyl-LTE4 ⇌ acetyl-CoA + leukotriene E4 in the cytosol. HMR_1088 (EC 2.3.1.-), encoded by HHAT or LPCAT2 or SH3GLB1 or ZDHHC8 or PNPLA3 or NAA10 or ZDHHC15 or PLA2G15 or YKT6 or NAA40 or LPCAT3 or NAA60 or LPGAT1 or MBOAT7 or ZDHHC4 or ESCO1 or MBOAT2 or NAT8 or LIPT1 or LPCAT1 or ZDHHC5 or ZDHHC1 or ZDHHC3 or NAT16 or ZDHHC16 or ESCO2 or MBOAT1 or LCLAT1 or ZDHHC24 or ZDHHC14 or LPCAT4 or ZDHHC13 or ZDHHC20 or DGAT2L6 or ZDHHC23 or ZDHHC17 or ZDHHC9 or NAT6.
- leukotriene E4 → 11-trans-LTE4 in the cytosol. HMR_1087, no gene assigned.
- CoA + N-acetyl-LTE4 ⇌ acetyl-CoA + leukotriene E4 in the nucleus. HMR_1091 (EC 2.3.1.-), encoded by HHAT or LPCAT2 or SH3GLB1 or ZDHHC8 or PNPLA3 or NAA10 or ZDHHC15 or PLA2G15 or YKT6 or NAA40 or LPCAT3 or NAA60 or LPGAT1 or MBOAT7 or ZDHHC4 or ESCO1 or MBOAT2 or NAT8 or LIPT1 or LPCAT1 or ZDHHC5 or ZDHHC1 or ZDHHC3 or NAT16 or ZDHHC16 or ESCO2 or MBOAT1 or LCLAT1 or ZDHHC24 or ZDHHC14 or LPCAT4 or ZDHHC13 or ZDHHC20 or DGAT2L6 or ZDHHC23 or ZDHHC17 or ZDHHC9 or NAT6.
- 5,6-epoxytetraene + H2O + NADP+ ⇌ H+ + leukotriene A4 + NADPH + O2 in the cytosol. HMR_1093 (EC 1.13.11.31, 1.13.11.34), encoded by ALOX5 or ALOX12.
- H2O + leukotriene A4 → leukotriene B4 in the cytosol. HMR_1080 (EC 3.3.2.6, 3.4.11.6), encoded by LTA4H.
- leukotriene B4 + NAD+ → 12-keto-LTB4 + H+ + NADH in the cytosol. HMR_1100 (EC 1.1.1.184), encoded by DHRS4 or CBR1 or CBR3.
- 12-keto-LTB4 + H+ + NADPH + O2 → 12-oxo-20-hydroxy-LTB4 + H2O + NADP+ in the cytosol. HMR_1107 (EC 1.14.13.30), encoded by CYP4F11 or CYP4F2.
- 12-oxo-20-hydroxy-LTB4 + H+ + NADPH + O2 → 12-oxo-20-dihydroxy-LTB4 + H2O + NADP+ in the cytosol. HMR_1109 (EC 1.14.13.30), encoded by CYP4F11 or CYP4F2.
- 12-oxo-20-dihydroxy-LTB4 + H+ + NADPH + O2 → 12-oxo-20-trihydroxy-LTB4 + H2O + NADP+ in the cytosol. HMR_1111 (EC 1.14.13.30), encoded by CYP4F11 or CYP4F2.
- 12-oxo-20-carboxy-LTB4 + H2O ⇌ 12-oxo-20-trihydroxy-LTB4 in the cytosol. HMR_1114, no gene assigned.
- 12,20-dioxo-LTB4 + H2O ⇌ 12-oxo-20-dihydroxy-LTB4 in the cytosol. HMR_1113, no gene assigned.
- 12-keto-LTB4 + GSH ⇌ 12-oxo-c-LTB3 in the cytosol. HMR_1119 (EC 2.5.1.18), encoded by MGST1 or GSTO2 or GSTP1 or MGST2 or GSTZ1 or GSTM1 or GSTM5 or PTGES or GSTO1 or HPGDS or GSTM4 or GSTA3 or GSTA5 or GSTK1 or GSTM2 or GSTA1 or GSTA2.
- 10,11-dihydro-12R-hydroxy-LTC4 + NADP+ ⇌ 12-oxo-c-LTB3 + H+ + NADPH in the cytosol. HMR_1123 (EC 1.1.1.184), encoded by DHRS4 or CBR1 or CBR3.
- 12-keto-LTB4 + H+ + NADH → 10,11-dihydro-12-oxo-LTB4 + NAD+ in the cytosol. HMR_1228 (EC 1.3.1.-), encoded by PTGR1 or HSD17B12.
- 10,11-dihydro-12-oxo-LTB4 + H+ + NADPH → 10,11-dihydro-LTB4 + NADP+ in the cytosol. HMR_1231 (EC 1.1.1.184), encoded by DHRS4 or CBR1 or CBR3.
- 10,11-dihydro-LTB4 + H+ + NADPH + O2 → 20-OH-10,11-dihydro-LTB4 + H2O + NADP+ in the cytosol. HMR_1234 (EC 1.14.13.30), encoded by CYP4F11 or CYP4F2.
- 20-OH-10,11-dihydro-LTB4 + H+ + NADPH + O2 → 10,11-dihydro-20-dihydroxy-LTB4 + H2O + NADP+ in the cytosol. HMR_1236 (EC 1.14.13.30), encoded by CYP4F11 or CYP4F2.
- 10,11-dihydro-20-dihydroxy-LTB4 + H+ + NADPH + O2 → 10,11-dihydro-20-trihydroxy-LTB4 + H2O + NADP+ in the cytosol. HMR_1238 (EC 1.14.13.30), encoded by CYP4F11 or CYP4F2.
- 10,11-dihydro-20-trihydroxy-LTB4 ⇌ 20-COOH-10,11-dihydro-LTB4 + H2O in the cytosol. HMR_1241, no gene assigned.
- 20-COOH-10,11-dihydro-LTB4 + NADP+ → 20-COOH-LTB4 + H+ + NADPH in the cytosol. HMR_1244 (EC 1.1.1.184), encoded by DHRS4 or CBR1 or CBR3.
- 20-COOH-LTB4 + H+ + NADH ⇌ 20-oxo-LTB4 + H2O + NAD+ in the cytosol. HMR_1132 (EC 1.2.1.3), encoded by ALDH3A2 or ALDH2 or ALDH1B1 or ALDH9A1 or ALDH7A1.
- 20-OH-LTB4 + NAD+ ⇌ 20-oxo-LTB4 + H+ + NADH in the cytosol. Alcohol Dehydrogenase (EC 1.1.1.1), encoded by ADHFE1 or ADH6 or ADH1A or ADH7 or ADH1B or ADH5 or ADH4 or ADH1C.
- 20-COOH-LTB4 + ATP + CoA ⇌ 20-CoA-20-oxo-LTB4 + AMP + PPi in the cytosol. HMR_1248 (EC 6.2.1.3), encoded by ACSL4 or ACSL3 or ACSBG2 or SLC27A2 or ACSL1 or ACSL6 or ACSL5.
- 10,11-dihydro-LTB4-CoA + AMP + PPi ⇌ 10,11-dihydro-LTB4 + ATP + CoA in the cytosol. HMR_1263 (EC 6.2.1.3), encoded by ACSL4 or ACSL3 or ACSBG2 or SLC27A2 or ACSL1 or ACSL6 or ACSL5.
- 10,11-dihydro-12-epi-LTB4 ⇌ 10,11-dihydro-LTB4 in the cytosol. HMR_1285, no gene assigned.
- 10,11-dihydro-12-epi-LTB4 + NADP+ ⇌ 10,11-dihydro-12-oxo-LTB4 + H+ + NADPH in the cytosol. Carbonyl Reductase (NADPH) (EC 1.1.1.184), encoded by DHRS4 or CBR1 or CBR3.
- H+ + leukotriene B4 + NADPH + O2 → 20-OH-LTB4 + H2O + NADP+ in the cytosol. Leukotriene-B4 20-Monooxygenase (EC 1.14.13.30), encoded by CYP4F11 or CYP4F2.
- 20-OH-LTB4 + H+ + NADPH + O2 → 20-dihydroxy-LTB4 + H2O + NADP+ in the cytosol. HMR_1137 (EC 1.14.13.30), encoded by CYP4F11 or CYP4F2.
- 20-dihydroxy-LTB4 + H+ + NADPH + O2 → 20-trihydroxy-LTB4 + H2O + NADP+ in the cytosol. HMR_1139 (EC 1.14.13.30), encoded by CYP4F11 or CYP4F2.
- GSH + leukotriene A4 → leukotriene C4 in the cytosol. Leukotriene-C4 Synthase (EC 4.4.1.20), encoded by LTC4S.
- H2O + leukotriene C4 → glutamate + LTD4 in the cytosol. HMR_4796 (EC 2.3.2.2), encoded by GGT5 or GGT1 or GGTLC2 or GGT7 or GGT2 or GGT6 or ENSG00000183038.
- 2 H+ + leukotriene A4 → 12-epi-LTB4 in the cytosol. HMR_1092, no gene assigned.
- H+ + leukotriene A4 + NADPH + O2 → 5,6-epoxytetraene + H2O + NADP+ in the nucleus. HMR_1096 (EC 1.13.11.31, 1.13.11.34), encoded by ALOX5 or ALOX12.
- 13,14-dihydro-15-oxo-lipoxin A4 + NADP+ ⇌ 15-oxo-lipoxin A4 + H+ + NADPH in the cytosol. HMR_1098 (EC 1.1.1.-), encoded by HSD17B14 or HSD3B7 or HTATIP2 or HSD17B8 or RDH10 or MDH1B or RDH12 or CBR4 or CTBP1 or RDH13 or BDH2 or SDR9C7 or SDR16C5 or HSD11B2 or AKR1C1 or ADH5 or AKR1B10 or HSD17B11 or AKR1C4 or HSD17B8 or RDH14.
- 15-oxo-lipoxin A4 + H+ + NADH ⇌ lipoxin A4 + NAD+ in the cytosol. HMR_1097 (EC 1.1.1.141), encoded by HPGD.
- 13,14-dihydro-15-oxo-lipoxin A4 + H+ + NADPH ⇌ 13,14-dihydro-lipoxin A4 + NADP+ in the cytosol. HMR_1099 (EC 1.1.1.141), encoded by HPGD.
- leukotriene B4 + NAD+ → 12-keto-LTB4 + H+ + NADH in the mitochondrion. HMR_1101 (EC 1.1.1.184), encoded by DHRS4 or CBR1 or CBR3.
- 12-keto-LTB4 + GSH ⇌ 12-oxo-c-LTB3 in the mitochondrion. HMR_1120 (EC 2.5.1.18), encoded by MGST1 or GSTO2 or GSTP1 or MGST2 or GSTZ1 or GSTM1 or GSTM5 or PTGES or GSTO1 or HPGDS or GSTM4 or GSTA3 or GSTA5 or GSTK1 or GSTM2 or GSTA1 or GSTA2.
- 10,11-dihydro-12R-hydroxy-LTC4 + NADP+ ⇌ 12-oxo-c-LTB3 + H+ + NADPH in the mitochondrion. HMR_1124 (EC 1.1.1.184), encoded by DHRS4 or CBR1 or CBR3.
- 12-keto-LTB4 + H+ + NADH → 10,11-dihydro-12-oxo-LTB4 + NAD+ in the mitochondrion. HMR_1229 (EC 1.3.1.-), encoded by PTGR1 or HSD17B12.
- 10,11-dihydro-12-oxo-LTB4 + H+ + NADPH → 10,11-dihydro-LTB4 + NADP+ in the mitochondrion. HMR_1232 (EC 1.1.1.184), encoded by DHRS4 or CBR1 or CBR3.
- 10,11-dihydro-LTB4-CoA + AMP + PPi ⇌ 10,11-dihydro-LTB4 + ATP + CoA in the mitochondrion. HMR_1264 (EC 6.2.1.3), encoded by ACSL4 or ACSL3 or ACSBG2 or SLC27A2 or ACSL1 or ACSL6 or ACSL5.
- 10,11-dihydro-12-epi-LTB4 + NADP+ ⇌ 10,11-dihydro-12-oxo-LTB4 + H+ + NADPH in the mitochondrion. HMR_1281 (EC 1.1.1.184), encoded by DHRS4 or CBR1 or CBR3.
- leukotriene B4 + NADP+ → 12-keto-LTB4 + H+ + NADPH in the mitochondrion. Carbonyl Reductase (NADPH) (EC 1.1.1.184), encoded by DHRS4 or CBR1 or CBR3.
- leukotriene B4 + NAD+ → 12-keto-LTB4 + H+ + NADH in the endoplasmic reticulum. HMR_1103 (EC 1.1.1.184), encoded by DHRS4 or CBR1 or CBR3.
- 12-keto-LTB4 + H+ + NADPH + O2 → 12-oxo-20-hydroxy-LTB4 + H2O + NADP+ in the endoplasmic reticulum. HMR_1108 (EC 1.14.13.30), encoded by CYP4F11 or CYP4F2.
- 12-oxo-20-hydroxy-LTB4 + H+ + NADPH + O2 → 12-oxo-20-dihydroxy-LTB4 + H2O + NADP+ in the endoplasmic reticulum. HMR_1110 (EC 1.14.13.30), encoded by CYP4F11 or CYP4F2.
- 12-oxo-20-dihydroxy-LTB4 + H+ + NADPH + O2 → 12-oxo-20-trihydroxy-LTB4 + H2O + NADP+ in the endoplasmic reticulum. HMR_1112 (EC 1.14.13.30), encoded by CYP4F11 or CYP4F2.
- 12-oxo-20-carboxy-LTB4 + H2O ⇌ 12-oxo-20-trihydroxy-LTB4 in the endoplasmic reticulum. HMR_1115, no gene assigned.
- 12-keto-LTB4 + GSH ⇌ 12-oxo-c-LTB3 in the endoplasmic reticulum. HMR_1121 (EC 2.5.1.18), encoded by MGST1 or GSTO2 or GSTP1 or MGST2 or GSTZ1 or GSTM1 or GSTM5 or PTGES or GSTO1 or HPGDS or GSTM4 or GSTA3 or GSTA5 or GSTK1 or GSTM2 or GSTA1 or GSTA2.
- leukotriene B4 + NADP+ → 12-keto-LTB4 + H+ + NADPH in the compartment p. HMR_1105 (EC 1.1.1.184), encoded by DHRS4 or CBR1 or CBR3.
- 12-keto-LTB4 + GSH ⇌ 12-oxo-c-LTB3 in the compartment p. HMR_1122 (EC 2.5.1.18), encoded by MGST1 or GSTO2 or GSTP1 or MGST2 or GSTZ1 or GSTM1 or GSTM5 or PTGES or GSTO1 or HPGDS or GSTM4 or GSTA3 or GSTA5 or GSTK1 or GSTM2 or GSTA1 or GSTA2.
- 10,11-dihydro-12R-hydroxy-LTC4 + NADP+ ⇌ 12-oxo-c-LTB3 + H+ + NADPH in the compartment p. HMR_1125 (EC 1.1.1.184), encoded by DHRS4 or CBR1 or CBR3.
- 12-keto-LTB4 + H+ + NADH → 10,11-dihydro-12-oxo-LTB4 + NAD+ in the compartment p. HMR_1230 (EC 1.3.1.-), encoded by PTGR1 or HSD17B12.
- 10,11-dihydro-12-oxo-LTB4 + H+ + NADPH → 10,11-dihydro-LTB4 + NADP+ in the compartment p. HMR_1233 (EC 1.1.1.184), encoded by DHRS4 or CBR1 or CBR3.
- 10,11-dihydro-LTB4-CoA + AMP + PPi ⇌ 10,11-dihydro-LTB4 + ATP + CoA in the compartment p. HMR_1266 (EC 6.2.1.3), encoded by ACSL4 or ACSL3 or ACSBG2 or SLC27A2 or ACSL1 or ACSL6 or ACSL5.
- 10,11-dihydro-12-epi-LTB4 + NADP+ ⇌ 10,11-dihydro-12-oxo-LTB4 + H+ + NADPH in the compartment p. HMR_1282 (EC 1.1.1.184), encoded by DHRS4 or CBR1 or CBR3.
- leukotriene B4 + NAD+ → 12-keto-LTB4 + H+ + NADH in the compartment p. HMR_1106 (EC 1.1.1.184), encoded by DHRS4 or CBR1 or CBR3.
- 12-oxo-10,11-dihydro-20-COOH-LTB4 + NADP+ ⇌ 12-oxo-20-carboxy-LTB4 + H+ + NADPH in the cytosol. HMR_1116 (EC 1.1.1.184), encoded by DHRS4 or CBR1 or CBR3.
- 12-oxo-10,11-dihydro-20-COOH-LTB4 + NADP+ ⇌ 12-oxo-20-carboxy-LTB4 + H+ + NADPH in the endoplasmic reticulum. HMR_1117 (EC 1.1.1.184), encoded by DHRS4 or CBR1 or CBR3.
- H+ + leukotriene B4 + NADPH + O2 → 20-OH-LTB4 + H2O + NADP+ in the mitochondrion. Leukotriene-B4 20-Monooxygenase (EC 1.14.13.30), encoded by CYP4F11 or CYP4F2.
- 20-OH-LTB4 + NAD+ ⇌ 20-oxo-LTB4 + H+ + NADH in the mitochondrion. HMR_1130 (EC 1.1.1.1), encoded by ADHFE1 or ADH6 or ADH1A or ADH7 or ADH1B or ADH5 or ADH4 or ADH1C.
- 20-COOH-LTB4 + H+ + NADH ⇌ 20-oxo-LTB4 + H2O + NAD+ in the mitochondrion. HMR_1133 (EC 1.2.1.3), encoded by ALDH3A2 or ALDH2 or ALDH1B1 or ALDH9A1 or ALDH7A1.
- H+ + leukotriene B4 + NADPH + O2 → 20-OH-LTB4 + H2O + NADP+ in the endoplasmic reticulum. HMR_1128 (EC 1.14.13.30), encoded by CYP4F11 or CYP4F2.
- 20-OH-LTB4 + NAD+ ⇌ 20-oxo-LTB4 + H+ + NADH in the endoplasmic reticulum. HMR_1131 (EC 1.1.1.1), encoded by ADHFE1 or ADH6 or ADH1A or ADH7 or ADH1B or ADH5 or ADH4 or ADH1C.
- 20-COOH-LTB4 + H+ + NADH ⇌ 20-oxo-LTB4 + H2O + NAD+ in the endoplasmic reticulum. HMR_1134 (EC 1.2.1.3), encoded by ALDH3A2 or ALDH2 or ALDH1B1 or ALDH9A1 or ALDH7A1.
- 20-dihydroxy-LTB4 ⇌ 20-oxo-LTB4 + H2O in the endoplasmic reticulum. HMR_1136, no gene assigned.
- 20-OH-LTB4 + H+ + NADPH + O2 → 20-dihydroxy-LTB4 + H2O + NADP+ in the endoplasmic reticulum. HMR_1138 (EC 1.14.13.30), encoded by CYP4F11 or CYP4F2.
- 20-dihydroxy-LTB4 + H+ + NADPH + O2 → 20-trihydroxy-LTB4 + H2O + NADP+ in the endoplasmic reticulum. HMR_1140 (EC 1.14.13.30), encoded by CYP4F11 or CYP4F2.
- 20-COOH-LTB4 + H2O ⇌ 20-trihydroxy-LTB4 in the endoplasmic reticulum. HMR_1142, no gene assigned.
- 5-oxo-6-trans-LTB4 + H+ + NADPH ⇌ 6-trans-LTB4 + NADP+ in the cytosol. HMR_1146 (EC 1.1.1.184), encoded by DHRS4 or CBR1 or CBR3.
- 5-oxo-6-trans-LTB4 + H+ + NADPH ⇌ 6-trans-LTB4 + NADP+ in the mitochondrion. HMR_1147 (EC 1.1.1.184), encoded by DHRS4 or CBR1 or CBR3.
- 5-oxo-6-trans-LTB4 + H+ + NADPH ⇌ 6-trans-LTB4 + NADP+ in the compartment p. HMR_1148 (EC 1.1.1.184), encoded by DHRS4 or CBR1 or CBR3.
- 5-oxo-6-trans-LTB4 + H+ + NADPH ⇌ 6,7-dihydro-5-oxo-LTB4 + NADP+ in the cytosol. HMR_1149, encoded by CYP3A43 or CYP2D6 or CYP3A5 or CYP2C18 or CYP2E1 or CYP19A1 or CYP1B1 or CYP2C9 or CYP2C8 or CYP1A1 or CYP1A2 or CYP3A4 or CYP3A7 or CYP4F11 or CYP4Z1 or CYP4F12 or CYP2B6 or CYP2F1 or CYP2A13 or CYP2A7 or CYP2A6.
- 6,7-dihydro-5-oxo-LTB4 + H+ + NADPH ⇌ 6,7-dihydro-LTB4 + NADP+ in the cytosol. HMR_1153 (EC 1.14.14.1), encoded by CYP3A43 or CYP2D6 or CYP3A5 or CYP2C18 or CYP2E1 or CYP19A1 or CYP1B1 or CYP2C9 or CYP2C8 or CYP1A1 or CYP1A2 or CYP3A4 or CYP3A7 or CYP2C19 or CYP4F11 or CYP4Z1 or CYP4F12 or CYP2B6 or CYP2F1 or CYP2A13 or CYP2A7 or CYP2A6.
- 5-oxo-12(R)-hydroxy-eicosa-(8E,10E,14Z)-trienoyl-CoA + AMP + PPi ⇌ 6,7-dihydro-5-oxo-LTB4 + ATP + CoA in the cytosol. HMR_1157 (EC 6.2.1.3), encoded by ACSL4 or ACSL3 or ACSBG2 or SLC27A2 or ACSL1 or ACSL6 or ACSL5.
- 5-oxo-6-trans-LTB4 + H+ + NADPH ⇌ 6,7-dihydro-5-oxo-LTB4 + NADP+ in the mitochondrion. HMR_1150, encoded by CYP3A43 or CYP2D6 or CYP3A5 or CYP2C18 or CYP2E1 or CYP19A1 or CYP1B1 or CYP2C9 or CYP2C8 or CYP1A1 or CYP1A2 or CYP3A4 or CYP3A7 or CYP4F11 or CYP4Z1 or CYP4F12 or CYP2B6 or CYP2F1 or CYP2A13 or CYP2A7 or CYP2A6.
- 6,7-dihydro-5-oxo-LTB4 + H+ + NADPH ⇌ 6,7-dihydro-LTB4 + NADP+ in the mitochondrion. HMR_1154 (EC 1.14.14.1), encoded by CYP3A43 or CYP2D6 or CYP3A5 or CYP2C18 or CYP2E1 or CYP19A1 or CYP1B1 or CYP2C9 or CYP2C8 or CYP1A1 or CYP1A2 or CYP3A4 or CYP3A7 or CYP2C19 or CYP4F11 or CYP4Z1 or CYP4F12 or CYP2B6 or CYP2F1 or CYP2A13 or CYP2A7 or CYP2A6.
- 5-oxo-12(R)-hydroxy-eicosa-(8E,10E,14Z)-trienoyl-CoA + AMP + PPi ⇌ 6,7-dihydro-5-oxo-LTB4 + ATP + CoA in the mitochondrion. HMR_1158 (EC 6.2.1.3), encoded by ACSL4 or ACSL3 or ACSBG2 or SLC27A2 or ACSL1 or ACSL6 or ACSL5.
- 5-oxo-6-trans-LTB4 + H+ + NADPH ⇌ 6,7-dihydro-5-oxo-LTB4 + NADP+ in the endoplasmic reticulum. HMR_1151, encoded by CYP3A43 or CYP2D6 or CYP3A5 or CYP2C18 or CYP2E1 or CYP19A1 or CYP1B1 or CYP2C9 or CYP2C8 or CYP1A1 or CYP1A2 or CYP3A4 or CYP3A7 or CYP4F11 or CYP4Z1 or CYP4F12 or CYP2B6 or CYP2F1 or CYP2A13 or CYP2A7 or CYP2A6.
- 6,7-dihydro-5-oxo-LTB4 + H+ + NADPH ⇌ 6,7-dihydro-LTB4 + NADP+ in the endoplasmic reticulum. HMR_1155 (EC 1.14.14.1), encoded by CYP3A43 or CYP2D6 or CYP3A5 or CYP2C18 or CYP2E1 or CYP19A1 or CYP1B1 or CYP2C9 or CYP2C8 or CYP1A1 or CYP1A2 or CYP3A4 or CYP3A7 or CYP2C19 or CYP4F11 or CYP4Z1 or CYP4F12 or CYP2B6 or CYP2F1 or CYP2A13 or CYP2A7 or CYP2A6.
- 5-oxo-12(R)-hydroxy-eicosa-(8E,10E,14Z)-trienoyl-CoA + AMP + PPi ⇌ 6,7-dihydro-5-oxo-LTB4 + ATP + CoA in the endoplasmic reticulum. HMR_1159 (EC 6.2.1.3), encoded by ACSL4 or ACSL3 or ACSBG2 or SLC27A2 or ACSL1 or ACSL6 or ACSL5.
- 5-oxo-6-trans-LTB4 + H+ + NADPH ⇌ 6,7-dihydro-5-oxo-LTB4 + NADP+ in the compartment p. HMR_1152, encoded by CYP3A43 or CYP2D6 or CYP3A5 or CYP2C18 or CYP2E1 or CYP19A1 or CYP1B1 or CYP2C9 or CYP2C8 or CYP1A1 or CYP1A2 or CYP3A4 or CYP3A7 or CYP4F11 or CYP4Z1 or CYP4F12 or CYP2B6 or CYP2F1 or CYP2A13 or CYP2A7 or CYP2A6.
- 6,7-dihydro-5-oxo-LTB4 + H+ + NADPH ⇌ 6,7-dihydro-LTB4 + NADP+ in the compartment p. HMR_1156 (EC 1.14.14.1), encoded by CYP3A43 or CYP2D6 or CYP3A5 or CYP2C18 or CYP2E1 or CYP19A1 or CYP1B1 or CYP2C9 or CYP2C8 or CYP1A1 or CYP1A2 or CYP3A4 or CYP3A7 or CYP2C19 or CYP4F11 or CYP4Z1 or CYP4F12 or CYP2B6 or CYP2F1 or CYP2A13 or CYP2A7 or CYP2A6.
- 5-oxo-12(R)-hydroxy-eicosa-(8E,10E,14Z)-trienoyl-CoA + AMP + PPi ⇌ 6,7-dihydro-5-oxo-LTB4 + ATP + CoA in the compartment p. HMR_1160 (EC 6.2.1.3), encoded by ACSL4 or ACSL3 or ACSBG2 or SLC27A2 or ACSL1 or ACSL6 or ACSL5.
- 5-oxo-12(R)-hydroxy-eicosa-(8E,10E,14Z)-trienoyl-CoA + O2 → 5-oxo-12(R)-hydroxy-eicosa-(2E,8E,10E,14Z)-tetraenoyl-CoA + H2O2 in the mitochondrion. HMR_1161 (EC 1.3.3.6), encoded by ACOX3 or ACOX1.
- 5-oxo-12(R)-hydroxy-eicosa-(2E,8E,10E,14Z)-tetraenoyl-CoA + H2O → 3(S),12(R)-dihydroxy-5-oxo-eicosa-(8E,10E,14Z)-trienoyl-CoA in the mitochondrion. HMR_1163 (EC 4.2.1.17), encoded by HADHA or ECHS1.
- 3(S),12(R)-dihydroxy-5-oxo-eicosa-(8E,10E,14Z)-trienoyl-CoA + NAD+ → 3,5-dioxo-12(R)-hydroxy-eicosa-(8E,10E,14Z)-trienoyl-CoA + H+ + NADH in the mitochondrion. HMR_1165 (EC 1.1.1.35, 1.1.1.211), encoded by HSD17B10 or HADHA or HADH.
- 3,5-dioxo-12(R)-hydroxy-eicosa-(8E,10E,14Z)-trienoyl-CoA + CoA → 3-oxo-10(R)-hydroxy-octadeca-(6E,8E,12Z)-trienoyl-CoA + acetyl-CoA in the mitochondrion. HMR_1167 (EC 2.3.1.16, 1.1.1.211), encoded by HADHA or HADHB or ACAA2.
- 3-oxo-10(R)-hydroxy-octadeca-(6E,8E,12Z)-trienoyl-CoA + H2O → 3-oxo-10(R)-hydroxy-octadeca-(6E,8E,12Z)-trienoate + CoA in the mitochondrion. HMR_1170 (EC 3.1.2.2), encoded by ACOT7 or ACOT2 or BAAT or ACOT4 or ACOT1.
- 5-oxo-12(R)-hydroxy-eicosa-(8E,10E,14Z)-trienoyl-CoA + O2 → 5-oxo-12(R)-hydroxy-eicosa-(2E,8E,10E,14Z)-tetraenoyl-CoA + H2O2 in the compartment p. HMR_1162 (EC 1.3.3.6), encoded by ACOX3 or ACOX1.
- 5-oxo-12(R)-hydroxy-eicosa-(2E,8E,10E,14Z)-tetraenoyl-CoA + H2O → 3(S),12(R)-dihydroxy-5-oxo-eicosa-(8E,10E,14Z)-trienoyl-CoA in the compartment p. HMR_1164 (EC 4.2.1.17), encoded by EHHADH.
- 3(S),12(R)-dihydroxy-5-oxo-eicosa-(8E,10E,14Z)-trienoyl-CoA + NAD+ → 3,5-dioxo-12(R)-hydroxy-eicosa-(8E,10E,14Z)-trienoyl-CoA + H+ + NADH in the compartment p. HMR_1166 (EC 1.1.1.35, 1.1.1.211), encoded by EHHADH or HSD17B4.
- 3,5-dioxo-12(R)-hydroxy-eicosa-(8E,10E,14Z)-trienoyl-CoA + CoA → 3-oxo-10(R)-hydroxy-octadeca-(6E,8E,12Z)-trienoyl-CoA + acetyl-CoA in the compartment p. HMR_1168 (EC 2.3.1.16), encoded by ACAA1 or MYO5B.
- 3-oxo-10(R)-hydroxy-octadeca-(6E,8E,12Z)-trienoyl-CoA + H2O → 3-oxo-10(R)-hydroxy-octadeca-(6E,8E,12Z)-trienoate + CoA in the compartment p. HMR_1171 (EC 3.1.2.2), encoded by ACOT7 or ACOT2 or BAAT or ACOT4 or ACOT1.
- 5-oxo-(6E)-12-epi-LTB4 ⇌ 5-oxo-12-HETE in the cytosol. HMR_1186, no gene assigned.
- 5-oxo-(6E)-12-epi-LTB4 + H+ + NADPH ⇌ 6-trans-12-epi-LTB4 + NADP+ in the cytosol. HMR_1190 (EC 1.1.1.184), encoded by DHRS4 or CBR1 or CBR3.
- 5-oxo-(6E)-12-epi-LTB4 + H+ + NADPH ⇌ 6-trans-12-epi-LTB4 + NADP+ in the mitochondrion. HMR_1191 (EC 1.1.1.184), encoded by DHRS4 or CBR1 or CBR3.
- 5-oxo-(6E)-12-epi-LTB4 + H+ + NADPH ⇌ 6-trans-12-epi-LTB4 + NADP+ in the compartment p. HMR_1192 (EC 1.1.1.184), encoded by DHRS4 or CBR1 or CBR3.
- 5-oxo-(6E)-12-epi-LTB4 + H+ + NADPH ⇌ 6,7-dihydro-5-oxo-12-epi-LTB4 + NADP+ in the cytosol. HMR_1193 (EC 1.14.14.1), encoded by CYP3A43 or CYP2D6 or CYP3A5 or CYP2C18 or CYP2E1 or CYP19A1 or CYP1B1 or CYP2C9 or CYP2C8 or CYP1A1 or CYP1A2 or CYP3A4 or CYP3A7 or CYP2C19 or CYP4F11 or CYP4Z1 or CYP4F12 or CYP2B6 or CYP2F1 or CYP2A13 or CYP2A7 or CYP2A6.
- 6,7-dihydro-12-epi-LTB4 + NADP+ ⇌ 6,7-dihydro-5-oxo-12-epi-LTB4 + H+ + NADPH in the cytosol. HMR_1197, no gene assigned.
- 5-oxo-12(S)-hydroxy-eicosa-(8E,10E,14Z)-trienoyl-CoA + AMP + PPi ⇌ 6,7-dihydro-5-oxo-12-epi-LTB4 + ATP + CoA in the cytosol. HMR_1200 (EC 6.2.1.3), encoded by ACSL4 or ACSL3 or ACSBG2 or SLC27A2 or ACSL1 or ACSL6 or ACSL5.
- 5-oxo-(6E)-12-epi-LTB4 + H+ + NADPH ⇌ 6,7-dihydro-5-oxo-12-epi-LTB4 + NADP+ in the mitochondrion. HMR_1194 (EC 1.14.14.1), encoded by CYP3A43 or CYP2D6 or CYP3A5 or CYP2C18 or CYP2E1 or CYP19A1 or CYP1B1 or CYP2C9 or CYP2C8 or CYP1A1 or CYP1A2 or CYP3A4 or CYP3A7 or CYP2C19 or CYP4F11 or CYP4Z1 or CYP4F12 or CYP2B6 or CYP2F1 or CYP2A13 or CYP2A7 or CYP2A6.
- 6,7-dihydro-12-epi-LTB4 + NADP+ ⇌ 6,7-dihydro-5-oxo-12-epi-LTB4 + H+ + NADPH in the mitochondrion. HMR_1198, no gene assigned.
- 5-oxo-12(S)-hydroxy-eicosa-(8E,10E,14Z)-trienoyl-CoA + AMP + PPi ⇌ 6,7-dihydro-5-oxo-12-epi-LTB4 + ATP + CoA in the mitochondrion. HMR_1201 (EC 6.2.1.3), encoded by ACSL4 or ACSL3 or ACSBG2 or SLC27A2 or ACSL1 or ACSL6 or ACSL5.
- 5-oxo-(6E)-12-epi-LTB4 + H+ + NADPH ⇌ 6,7-dihydro-5-oxo-12-epi-LTB4 + NADP+ in the endoplasmic reticulum. HMR_1195 (EC 1.14.14.1), encoded by CYP3A43 or CYP2D6 or CYP3A5 or CYP2C18 or CYP2E1 or CYP19A1 or CYP1B1 or CYP2C9 or CYP2C8 or CYP1A1 or CYP1A2 or CYP3A4 or CYP3A7 or CYP2C19 or CYP4F11 or CYP4Z1 or CYP4F12 or CYP2B6 or CYP2F1 or CYP2A13 or CYP2A7 or CYP2A6.
- 5-oxo-12(S)-hydroxy-eicosa-(8E,10E,14Z)-trienoyl-CoA + AMP + PPi ⇌ 6,7-dihydro-5-oxo-12-epi-LTB4 + ATP + CoA in the endoplasmic reticulum. HMR_1202 (EC 6.2.1.3), encoded by ACSL4 or ACSL3 or ACSBG2 or SLC27A2 or ACSL1 or ACSL6 or ACSL5.
- 5-oxo-(6E)-12-epi-LTB4 + H+ + NADPH ⇌ 6,7-dihydro-5-oxo-12-epi-LTB4 + NADP+ in the compartment p. HMR_1196 (EC 1.14.14.1), encoded by CYP3A43 or CYP2D6 or CYP3A5 or CYP2C18 or CYP2E1 or CYP19A1 or CYP1B1 or CYP2C9 or CYP2C8 or CYP1A1 or CYP1A2 or CYP3A4 or CYP3A7 or CYP2C19 or CYP4F11 or CYP4Z1 or CYP4F12 or CYP2B6 or CYP2F1 or CYP2A13 or CYP2A7 or CYP2A6.
- 6,7-dihydro-12-epi-LTB4 + NADP+ ⇌ 6,7-dihydro-5-oxo-12-epi-LTB4 + H+ + NADPH in the compartment p. HMR_1199, no gene assigned.
- 5-oxo-12(S)-hydroxy-eicosa-(8E,10E,14Z)-trienoyl-CoA + AMP + PPi ⇌ 6,7-dihydro-5-oxo-12-epi-LTB4 + ATP + CoA in the compartment p. HMR_1203 (EC 6.2.1.3), encoded by ACSL4 or ACSL3 or ACSBG2 or SLC27A2 or ACSL1 or ACSL6 or ACSL5.
- 5-oxo-12(S)-hydroxy-eicosa-(8E,10E,14Z)-trienoyl-CoA + O2 → 5-oxo-12(S)-hydroxy-eicosa-(2E,8E,10E,14Z)-tetraenoyl-CoA + H2O2 in the mitochondrion. HMR_1204 (EC 1.3.3.6), encoded by ACOX3 or ACOX1.
- 5-oxo-12(S)-hydroxy-eicosa-(2E,8E,10E,14Z)-tetraenoyl-CoA + H2O → 3(S),12(S)-dihydroxy-5-oxo-eicosa-(8E,10E,14Z)-trienoyl-CoA in the mitochondrion. HMR_1206 (EC 4.2.1.17), encoded by HADHA or ECHS1.
- 3(S),12(S)-dihydroxy-5-oxo-eicosa-(8E,10E,14Z)-trienoyl-CoA + NAD+ → 3,5-dioxo-12(S)-hydroxy-eicosa-(8E,10E,14Z)-trienoyl-CoA + H+ + NADH in the mitochondrion. HMR_1208 (EC 1.1.1.35, 1.1.1.211), encoded by HSD17B10 or HADHA or HADH.
- 3,5-dioxo-12(S)-hydroxy-eicosa-(8E,10E,14Z)-trienoyl-CoA + CoA → 3-oxo-10(S)-hydroxy-octadeca-(6E,8E,12Z)-trienoyl-CoA + acetyl-CoA in the mitochondrion. HMR_1210 (EC 2.3.1.16, 1.1.1.211), encoded by HADHA or HADHB or ACAA2.
- 3-oxo-10(S)-hydroxy-octadeca-(6E,8E,12Z)-trienoyl-CoA + H2O → 3-oxo-10(S)-hydroxy-octadeca-(6E,8E,12Z)-trienoate + CoA in the mitochondrion. HMR_1212 (EC 3.1.2.2), encoded by ACOT7 or ACOT2 or BAAT or ACOT4 or ACOT1.
- 5-oxo-12(S)-hydroxy-eicosa-(8E,10E,14Z)-trienoyl-CoA + O2 → 5-oxo-12(S)-hydroxy-eicosa-(2E,8E,10E,14Z)-tetraenoyl-CoA + H2O2 in the compartment p. HMR_1205 (EC 1.3.3.6), encoded by ACOX3 or ACOX1.
- 5-oxo-12(S)-hydroxy-eicosa-(2E,8E,10E,14Z)-tetraenoyl-CoA + H2O → 3(S),12(S)-dihydroxy-5-oxo-eicosa-(8E,10E,14Z)-trienoyl-CoA in the compartment p. HMR_1207 (EC 4.2.1.17), encoded by EHHADH.
- 3(S),12(S)-dihydroxy-5-oxo-eicosa-(8E,10E,14Z)-trienoyl-CoA + NAD+ → 3,5-dioxo-12(S)-hydroxy-eicosa-(8E,10E,14Z)-trienoyl-CoA + H+ + NADH in the compartment p. HMR_1209 (EC 1.1.1.35, 1.1.1.211), encoded by EHHADH or HSD17B4.
- 3,5-dioxo-12(S)-hydroxy-eicosa-(8E,10E,14Z)-trienoyl-CoA + CoA → 3-oxo-10(S)-hydroxy-octadeca-(6E,8E,12Z)-trienoyl-CoA + acetyl-CoA in the compartment p. HMR_1211 (EC 2.3.1.16), encoded by ACAA1 or MYO5B.
- 3-oxo-10(S)-hydroxy-octadeca-(6E,8E,12Z)-trienoyl-CoA + H2O → 3-oxo-10(S)-hydroxy-octadeca-(6E,8E,12Z)-trienoate + CoA in the compartment p. HMR_1213 (EC 3.1.2.2), encoded by ACOT7 or ACOT2 or BAAT or ACOT4 or ACOT1.
- 20-COOH-10,11-dihydro-LTB4 + NADP+ → 20-COOH-LTB4 + H+ + NADPH in the mitochondrion. HMR_1245 (EC 1.1.1.184), encoded by DHRS4 or CBR1 or CBR3.
- 20-COOH-LTB4 + CoA + FAD + H2O + NAD+ → 18-COOH-LTB4 + acetyl-CoA + FADH2 + H+ + NADH in the mitochondrion. HMR_1247, no gene assigned.
- 20-COOH-LTB4 + ATP + CoA ⇌ 20-CoA-20-oxo-LTB4 + AMP + PPi in the mitochondrion. HMR_1249 (EC 6.2.1.3), encoded by ACSL4 or ACSL3 or ACSBG2 or SLC27A2 or ACSL1 or ACSL6 or ACSL5.
- 20-CoA-20-oxo-LTB4 + O2 → (18E)-20-oxo-20-CoA-LTB4 + H2O2 in the mitochondrion. HMR_1253 (EC 1.3.3.6), encoded by ACOX3 or ACOX1.
- (18E)-20-oxo-20-CoA-LTB4 + H2O → 20-CoA-20-oxo-18r-hydroxy-LTB4 in the mitochondrion. HMR_1255 (EC 4.2.1.17), encoded by HADHA or ECHS1.
- 20-CoA-20-oxo-18r-hydroxy-LTB4 + NAD+ → 18,20-dioxo-20-CoA-LTB4 + H+ + NADH in the mitochondrion. HMR_1257 (EC 1.1.1.35, 1.1.1.211), encoded by HSD17B10 or HADHA or HADH.
- 18,20-dioxo-20-CoA-LTB4 + CoA → 18-CoA-18-oxo-dinor-LTB4 + acetyl-CoA in the mitochondrion. HMR_1259 (EC 2.3.1.16, 1.1.1.211), encoded by HADHA or HADHB or ACAA2.
- 18-CoA-18-oxo-dinor-LTB4 + H2O → CoA + omega-carboxy-trinor-LTB4 in the mitochondrion. HMR_1261 (EC 3.1.2.2), encoded by ACOT7 or ACOT2 or BAAT or ACOT4 or ACOT1.
- 20-COOH-10,11-dihydro-LTB4 + NADP+ → 20-COOH-LTB4 + H+ + NADPH in the compartment p. HMR_1246 (EC 1.1.1.184), encoded by DHRS4 or CBR1 or CBR3.
- 20-COOH-LTB4 + ATP + CoA ⇌ 20-CoA-20-oxo-LTB4 + AMP + PPi in the compartment p. HMR_1251 (EC 6.2.1.3), encoded by ACSL4 or ACSL3 or ACSBG2 or SLC27A2 or ACSL1 or ACSL6 or ACSL5.
- 20-CoA-20-oxo-LTB4 + O2 → (18E)-20-oxo-20-CoA-LTB4 + H2O2 in the compartment p. HMR_1254 (EC 1.3.3.6), encoded by ACOX3 or ACOX1.
- (18E)-20-oxo-20-CoA-LTB4 + H2O → 20-CoA-20-oxo-18r-hydroxy-LTB4 in the compartment p. HMR_1256 (EC 4.2.1.17), encoded by EHHADH.
- 20-CoA-20-oxo-18r-hydroxy-LTB4 + NAD+ → 18,20-dioxo-20-CoA-LTB4 + H+ + NADH in the compartment p. HMR_1258 (EC 1.1.1.35, 1.1.1.211), encoded by EHHADH or HSD17B4.
- 18,20-dioxo-20-CoA-LTB4 + CoA → 18-CoA-18-oxo-dinor-LTB4 + acetyl-CoA in the compartment p. HMR_1260 (EC 2.3.1.16), encoded by ACAA1 or MYO5B.
- 18-CoA-18-oxo-dinor-LTB4 + H2O → CoA + omega-carboxy-trinor-LTB4 in the compartment p. HMR_1262 (EC 3.1.2.2), encoded by ACOT7 or ACOT2 or BAAT or ACOT4 or ACOT1.
- 20-COOH-LTB4 + ATP + CoA ⇌ 20-CoA-20-oxo-LTB4 + AMP + PPi in the endoplasmic reticulum. HMR_1250 (EC 6.2.1.3), encoded by ACSL4 or ACSL3 or ACSBG2 or SLC27A2 or ACSL1 or ACSL6 or ACSL5.
- 10,11-dihydro-LTB4-CoA + AMP + PPi ⇌ 10,11-dihydro-LTB4 + ATP + CoA in the endoplasmic reticulum. HMR_1265 (EC 6.2.1.3), encoded by ACSL4 or ACSL3 or ACSBG2 or SLC27A2 or ACSL1 or ACSL6 or ACSL5.
- 10,11-dihydro-LTB4 + H+ + NADPH + O2 → 20-OH-10,11-dihydro-LTB4 + H2O + NADP+ in the endoplasmic reticulum. HMR_1235 (EC 1.14.13.30), encoded by CYP4F11 or CYP4F2.
- 20-OH-10,11-dihydro-LTB4 + H+ + NADPH + O2 → 10,11-dihydro-20-dihydroxy-LTB4 + H2O + NADP+ in the endoplasmic reticulum. HMR_1237 (EC 1.14.13.30), encoded by CYP4F11 or CYP4F2.
- 10,11-dihydro-20-dihydroxy-LTB4 + H+ + NADPH + O2 → 10,11-dihydro-20-trihydroxy-LTB4 + H2O + NADP+ in the endoplasmic reticulum. HMR_1239 (EC 1.14.13.30), encoded by CYP4F11 or CYP4F2.
- 10,11-dihydro-LTB4-CoA + O2 → 5(S),12(R)-dihydroxy-eicosa-2,8-trans-6,14-cis-tetraenoyl-CoA + H2O2 in the mitochondrion. HMR_1270 (EC 1.3.3.6), encoded by ACOX3 or ACOX1.
- 5(S),12(R)-dihydroxy-eicosa-2,8-trans-6,14-cis-tetraenoyl-CoA + H2O → 3(S),5(S),12(R)-trihydroxy-eicosa-8-trans-6,14-cis-trienoyl-CoA in the mitochondrion. HMR_1272 (EC 4.2.1.17), encoded by HADHA or ECHS1.
- 3(S),5(S),12(R)-trihydroxy-eicosa-8-trans-6,14-cis-trienoyl-CoA + NAD+ → 3-oxo-5(S),12(R)-dihydroxy-eicosa-8-trans-6,14-cis-trienoyl-CoA + H+ + NADH in the mitochondrion. HMR_1274 (EC 1.1.1.35, 1.1.1.211), encoded by HSD17B10 or HADHA or HADH.
- 3-oxo-5(S),12(R)-dihydroxy-eicosa-8-trans-6,14-cis-trienoyl-CoA + CoA → 3(S),10(R)-OH-octadeca-6-trans-4,12-cis-trienoyl-CoA + acetyl-CoA in the mitochondrion. HMR_1276 (EC 2.3.1.16, 1.1.1.211), encoded by HADHA or HADHB or ACAA2.
- 3(S),10(R)-OH-octadeca-6-trans-4,12-cis-trienoyl-CoA + H2O → 3(S),10(R)-OH-octadeca-6-trans-4,12-cis-trienoate + CoA in the mitochondrion. HMR_1278 (EC 3.1.2.2), encoded by ACOT7 or ACOT2 or BAAT or ACOT4 or ACOT1.
- 10,11-dihydro-LTB4-CoA + O2 → 5(S),12(R)-dihydroxy-eicosa-2,8-trans-6,14-cis-tetraenoyl-CoA + H2O2 in the compartment p. HMR_1271 (EC 1.3.3.6), encoded by ACOX3 or ACOX1.
- 5(S),12(R)-dihydroxy-eicosa-2,8-trans-6,14-cis-tetraenoyl-CoA + H2O → 3(S),5(S),12(R)-trihydroxy-eicosa-8-trans-6,14-cis-trienoyl-CoA in the compartment p. HMR_1273 (EC 4.2.1.17), encoded by EHHADH.
- 3(S),5(S),12(R)-trihydroxy-eicosa-8-trans-6,14-cis-trienoyl-CoA + NAD+ → 3-oxo-5(S),12(R)-dihydroxy-eicosa-8-trans-6,14-cis-trienoyl-CoA + H+ + NADH in the compartment p. HMR_1275 (EC 1.1.1.35, 1.1.1.211), encoded by EHHADH or HSD17B4.
- 3-oxo-5(S),12(R)-dihydroxy-eicosa-8-trans-6,14-cis-trienoyl-CoA + CoA → 3(S),10(R)-OH-octadeca-6-trans-4,12-cis-trienoyl-CoA + acetyl-CoA in the compartment p. HMR_1277 (EC 2.3.1.16), encoded by ACAA1 or MYO5B.
- 3(S),10(R)-OH-octadeca-6-trans-4,12-cis-trienoyl-CoA + H2O → 3(S),10(R)-OH-octadeca-6-trans-4,12-cis-trienoate + CoA in the compartment p. HMR_1279 (EC 3.1.2.2), encoded by ACOT7 or ACOT2 or BAAT or ACOT4 or ACOT1.
- H+ + leukotriene E4 + NADPH + O2 → 20-hydroxy-LTE4 + H2O + NADP+ in the compartment p. HMR_1287 (EC 1.14.13.34), no gene assigned.
- 20-hydroxy-LTE4 + NAD+ → 20-oxo-LTE4 + H+ + NADH in the compartment p. HMR_1288 (EC 1.1.1.1), encoded by ADHFE1 or ADH6 or ADH1A or ADH7 or ADH1B or ADH5 or ADH4 or ADH1C.
- 20-oxo-LTE4 + H2O + NAD+ → 20-COOH-LTE4 + H+ + NADH in the compartment p. HMR_1289 (EC 1.2.1.3), encoded by ALDH3A2 or ALDH2 or ALDH1B1 or ALDH9A1 or ALDH7A1.
- 20-COOH-LTE4-CoA + AMP + PPi ⇌ 20-COOH-LTE4 + ATP + CoA in the compartment p. HMR_1290 (EC 6.2.1.3), encoded by ACSL4 or ACSL3 or ACSBG2 or SLC27A2 or ACSL1 or ACSL6 or ACSL5.
- 20-COOH-LTE4-CoA + O2 → (18E)-20-oxo-20-CoA-LTE4 + H2O2 in the compartment p. HMR_1291 (EC 1.3.3.6), encoded by ACOX3 or ACOX1.
- (18E)-20-oxo-20-CoA-LTE4 + H2O → 18(R)-hydroxy-20-oxo-20-CoA-LTE4 in the compartment p. HMR_1292 (EC 4.2.1.17), encoded by EHHADH.
- 18(R)-hydroxy-20-oxo-20-CoA-LTE4 + NAD+ → 20-COOH-18-oxo-LTE4-CoA + H+ + NADH in the compartment p. HMR_1293 (EC 1.1.1.35, 1.1.1.211), encoded by EHHADH or HSD17B4.
- 20-COOH-18-oxo-LTE4-CoA + CoA → acetyl-CoA + omega-COOH-dinor-LTE4-CoA in the compartment p. HMR_1294 (EC 2.3.1.16), encoded by ACAA1 or MYO5B.
- 18-COOH-LTE4 + CoA ⇌ H2O + omega-COOH-dinor-LTE4-CoA in the compartment p. HMR_1295 (EC 3.1.2.2), encoded by ACOT7 or ACOT2 or BAAT or ACOT4 or ACOT1.
- O2 + omega-COOH-dinor-LTE4-CoA → 18-COOH-(16E)-dinor-LTE5-CoA + 7 H+ in the compartment p. HMR_1296 (EC 1.3.3.6), encoded by ACOX3 or ACOX1.
- 18-COOH-(15E)-dinor-LTE4-CoA + NADP+ ⇌ 18-COOH-(16E)-dinor-LTE5-CoA + 6 H+ + NADPH in the compartment p. HMR_1297 (EC 1.3.1.34), encoded by DECR1 or DECR2.
- 16e-18-oxo-18-CoA-dinor-LTE4 ⇌ 18-COOH-(15E)-dinor-LTE4-CoA in the compartment p. HMR_1298 (EC 5.3.3.8), encoded by EHHADH or ECI1 or ECI2.
- 16e-18-oxo-18-CoA-dinor-LTE4 + H2O → 16(S)-hydroxy-18-oxo-18-CoA-LTE4 in the compartment p. HMR_1299 (EC 4.2.1.17), encoded by EHHADH.
- 16(S)-hydroxy-18-oxo-18-CoA-LTE4 + NAD+ → 16,18-oxo-18-CoA-dinor-LTE4 + H+ + NADH in the compartment p. HMR_1300 (EC 1.1.1.35, 1.1.1.211), encoded by EHHADH or HSD17B4.
- 16e-18-oxo-18-CoA-dinor-LTE4 + CoA → acetyl-CoA + 5 H+ + omega-COOH-tetranor-LTE3-CoA in the compartment p. HMR_1301 (EC 2.3.1.16), encoded by ACAA1 or MYO5B.
- H2O + omega-COOH-tetranor-LTE3-CoA → CoA + omega-COOH-tetranor-LTE3 in the compartment p. HMR_1302 (EC 3.1.2.27, 2.3.1.65), encoded by ACOT8 or BAAT.
- 5 H+ + O2 + omega-COOH-tetranor-LTE3-CoA → (13E)-tetranor-16-oxo-16-CoA-LTE4 + H2O2 in the compartment p. HMR_1303 (EC 1.3.3.6), encoded by ACOX3 or ACOX1.
- (13E)-tetranor-16-oxo-16-CoA-LTE4 + H2O → (13E)-tetranor-16-carboxy-LTE4 + CoA in the compartment p. HMR_1304 (EC 3.1.2.2), encoded by ACOT7 or ACOT2 or BAAT or ACOT4 or ACOT1.

Subsystem: Leukotriene metabolism